filtered-Reactions.tbl (DriesClose/Validation-PaRMMoSaHN): pyrimidine deoxyribonucleosides salvage
Organism: an organism or community that the file does not name
11 reactions and 3 genes.

1. ATP:adenosine 5'-phosphotransferase, EC 2.7.1.74
   ATP + Adenosine => H+ + ADP + AMP  (cytosol)

2. ATP:thymidine 5'-phosphotransferase, EC 2.7.1.145, 2.7.1.21, 2.7.1.75
   ATP + Thymidine => H+ + ADP + dTMP  (cytosol)
   Genes: MAHDIM_03465

3. TMDSf, EC 2.1.1.45
   5-10-Methylenetetrahydrofolate + dUMP + FMNH2 <=> H+ + FMN + Tetrahydrofolate + dTMP  (cytosol)
   Genes: MAHDIM_08370

4. ATP:deoxycitidine 5'-phosphotransferase, EC 2.7.1.74
   ATP + Deoxycytidine => H+ + ADP + dCMP  (cytosol)

5. Cytidine aminohydrolase, EC 3.5.4.5, 3.5.4.14
   H2O + H+ + Cytidine => NH3 + Uridine  (cytosol)
   Genes: MAHDIM_07835

6. NTP:deoxycitidine 5'-phosphotransferase, EC 2.7.1.74
   Deoxycytidine + NTP => H+ + dCMP + NDP  (cytosol)

7. Deoxycytidine aminohydrolase, EC 3.5.4.5, 3.5.4.14
   H2O + H+ + Deoxycytidine => NH3 + Deoxyuridine  (cytosol)
   Genes: MAHDIM_07835

8. ATP:deoxyuridine 5'-phosphotransferase, EC 2.7.1.145, 2.7.1.21, 2.7.1.75
   ATP + Deoxyuridine => H+ + ADP + dUMP  (cytosol)
   Genes: MAHDIM_03465

9. 5,10-Methylenetetrahydrofolate:dUMP C-methyltransferase, EC 2.1.1.45
   5-10-Methylenetetrahydrofolate + dUMP => Dihydrofolate + dTMP  (cytosol)
   Genes: MAHDIM_08370

10. 5'-deoxy-5-fluorocytidine aminohydrolase, EC 3.5.4.5, 3.5.4.14
   H2O + H+ + 5'-Deoxy-5-fluorocytidine => NH3 + Doxifluridine  (cytosol)
   Genes: MAHDIM_07835

11. ATP:5-fluorodeoxyuridine 5'-phosphotransferase, EC 2.7.1.145, 2.7.1.21, 2.7.1.75
   ATP + Floxuridine => ADP + 5-Fluorodeoxyuridine monophosphate  (cytosol)
   Genes: MAHDIM_03465

Genes: MAHDIM_03465, MAHDIM_07835, MAHDIM_08370